One subsystem of Path2Models BMID000000142773, a genome-scale metabolic model of Nostoc sp. PCC 7107: 1 reaction and 4 genes.
The model assigns no subsystems; reactions are grouped by the KEGG pathway of their KEGG reaction, so a group may be only a fragment of its pathway. Arrows are two-way because the pipeline did not curate directions.

reaction | equation | compartment | EC | gene rule | PMID
Acetyl-CoA:carbon-dioxide ligase (ADP-forming) | H(+) + malonyl-CoA(5-) + ADP + phosphate <=> acetyl-CoA(4-) + ATP + bicarbonate | intracellular | 6.4.1.2 | Nos7107_1026 or Nos7107_1610 or Nos7107_2261 or Nos7107_5397 | -

Subsystem: Tetracycline biosynthesis